Lreu_LR17 (Lactobacillus_reuteri_MM41A_GEM): Nucleotide Metabolism
Organism: Limosilactobacillus reuteri
3 reactions and 5 genes.
The model file names no subsystems; reactions are grouped by the subsystem or pathway that their identifiers have in BiGG, VMH, KEGG or MetaCyc, so a group may be only a fragment of its pathway.

reaction | equation | compartment | EC | gene rule | PMID
Adenylate kinase (Inorganic triphosphate) | AMP + Inorganic triphosphate <-> ADP + Diphosphate | cytosol | 2.7.4.3 | DKZ25_01715 | -
CTP synthase  NH3 | ATP + Ammonium + UTP -> ADP + CTP + 2 H+ + Phosphate | cytosol | 6.3.4.2 | DKZ25_10575 or DKZ25_08515 | -
Dihydoorotic acid dehydrogenase NAD | (S)-Dihydroorotate + NAD+ -> H+ + NADH + Orotate | cytosol | - | LLMG_RS05610_missing and DKZ25_06410 | - Closed in the default model.